Path2Models BMID000000140650: Aflatoxin biosynthesis
Organism: Chloroflexus aurantiacus (strain ATCC 29364 / DSM 637 / Y-400-fl)
1 reaction and 5 genes.
The model assigns no subsystems; reactions are grouped by the KEGG pathway of their KEGG reaction, so a group may be only a fragment of its pathway. Arrows are two-way because the pipeline did not curate directions.

1. Acetyl-CoA:carbon-dioxide ligase (ADP-forming), EC 6.4.1.2
   H(+) + malonyl-CoA(5-) + ADP + phosphate ⇌ acetyl-CoA(4-) + ATP + bicarbonate  (intracellular)
   Genes: Chy400_1786 or Chy400_1787 or Chy400_3682 or Chy400_4036 or Chy400_1502
   KEGG R00742

Genes: Chy400_1786, Chy400_1787, Chy400_3682, Chy400_4036, Chy400_1502